Fatty Acid Metabolism in Aeromicrobium massiliense JC14
Subsystem of EMBL GEMs Aeromicrobium massiliense JC14, a genome-scale metabolic model of Aeromicrobium massiliense JC14. It holds 9 reactions and 5 genes.
The model file names no subsystems; reactions are grouped by the subsystem or pathway that their identifiers have in BiGG, VMH, KEGG or MetaCyc, so a group may be only a fragment of its pathway.

1. Palmitoyl CoA desaturase  n C160CoA   n C161CoA, EC 1.14.19.1
   H+ + Nicotinamide adenine dinucleotide phosphate - reduced + O2 + Palmitoyl-CoA (n-C16:0CoA) → 2 H2O + Hexadecenoyl-CoA (n-C16:1CoA) + Nicotinamide adenine dinucleotide phosphate  (cytosol)
   Genes: WP_081591982.1

2. FAO10
   ATP + 9 Coenzyme A + 7 Flavin adenine dinucleotide oxidized + 8 H2O + 8 Nicotinamide adenine dinucleotide + Octadecenoate (n-C18:1) → 9 Acetyl-CoA + AMP + 7 Flavin adenine dinucleotide reduced + 8 H+ + 8 Nicotinamide adenine dinucleotide - reduced + Diphosphate  (cytosol)
   Genes: WP_019143959.1 and WP_019143960.1 and WP_019144349.1 and WP_019145253.1

3. FAO11
   ATP + 8 Coenzyme A + 6 Flavin adenine dinucleotide oxidized + 7 H2O + Hexadecenoate (n-C16:1) + 7 Nicotinamide adenine dinucleotide → 8 Acetyl-CoA + AMP + 6 Flavin adenine dinucleotide reduced + 7 H+ + 7 Nicotinamide adenine dinucleotide - reduced + Diphosphate  (cytosol)
   Genes: WP_019143959.1 and WP_019143960.1 and WP_019144349.1 and WP_019145253.1

4. Fatty acid synthase  n C140, EC 2.3.1.85
   Dodecanoate (n-C12:0) + 3 H+ + Malonyl-CoA + 2 Nicotinamide adenine dinucleotide phosphate - reduced → CO2 + Coenzyme A + H2O + 2 Nicotinamide adenine dinucleotide phosphate + Tetradecanoate (n-C14:0)  (cytosol)

5. Fatty acid oxidation (tetradecanoate)
   ATP + 7 Coenzyme A + 6 Flavin adenine dinucleotide oxidized + 6 H2O + 6 Nicotinamide adenine dinucleotide + Tetradecanoate (n-C14:0) → 7 Acetyl-CoA + AMP + 6 Flavin adenine dinucleotide reduced + 6 H+ + 6 Nicotinamide adenine dinucleotide - reduced + Diphosphate  (cytosol)
   Genes: WP_019143959.1 and WP_019143960.1 and WP_019144349.1 and WP_019145253.1

6. PLIPA1E160, EC 3.1.1.32
   H2O + Phosphatidylethanolamine (dihexadecanoyl, n-C16:0) → 2-Acyl-sn-glycero-3-phosphoethanolamine (n-C16:0) + H+ + Hexadecanoate (n-C16:0)  (cytosol)

7. Fatty acid oxidation (n-C16:0)
   ATP + 8 Coenzyme A + 7 Flavin adenine dinucleotide oxidized + 7 H2O + Hexadecanoate (n-C16:0) + 7 Nicotinamide adenine dinucleotide → 8 Acetyl-CoA + AMP + 7 Flavin adenine dinucleotide reduced + 7 H+ + 7 Nicotinamide adenine dinucleotide - reduced + Diphosphate  (cytosol)
   Genes: WP_019143959.1 and WP_019143960.1 and WP_019144349.1 and WP_019145253.1

8. PLIPA1E180, EC 3.1.1.32
   H2O + Phosphatidylethanolamine (dioctadecanoyl, n-C18:0) → 2-Acyl-sn-glycero-3-phosphoethanolamine (n-C18:0) + H+ + Octadecanoate (n-C18:0)  (cytosol)

9. Fatty acid oxidation (octadecanoate)
   ATP + 9 Coenzyme A + 8 Flavin adenine dinucleotide oxidized + 8 H2O + 8 Nicotinamide adenine dinucleotide + Octadecanoate (n-C18:0) → 9 Acetyl-CoA + AMP + 8 Flavin adenine dinucleotide reduced + 8 H+ + 8 Nicotinamide adenine dinucleotide - reduced + Diphosphate  (cytosol)
   Genes: WP_019143959.1 and WP_019143960.1 and WP_019144349.1 and WP_019145253.1

Genes: WP_081591982.1, WP_019143959.1, WP_019143960.1, WP_019144349.1, WP_019145253.1